One subsystem of P3_C9 (Mvgnu/glyclact), a genome-scale metabolic model of an organism or community that the file does not name: 5 reactions and 2 genes.
The model file names no subsystems; reactions are grouped by the subsystem or pathway that their identifiers have in BiGG, VMH, KEGG or MetaCyc, so a group may be only a fragment of its pathway.

- Chorismate [extracellular space] + H+ [extracellular space] => Chorismate [cytosol] + H+ [cytosol]. Chorismate transport inout via proton symport, no gene assigned.
- Beta D-Galactose [extracellular space] + H+ [extracellular space] => Beta D-Galactose [cytosol] + H+ [cytosol]. GALt2_3, no gene assigned.
- H+ [extracellular space] + Sodium [extracellular space] => H+ [cytosol] + Sodium [cytosol]. NAt6, encoded by ANFKBPLA_02601.
- H+ [extracellular space] + D-Sorbitol [extracellular space] => H+ [cytosol] + D-Sorbitol [cytosol]. D sorbitol transport in via proton symport, no gene assigned.
- Sodium [extracellular space] + Phosphate [extracellular space] => Sodium [cytosol] + Phosphate [cytosol]. Major Facilitator(MFS) TCDB:2.A.1.14.6, encoded by ANFKBPLA_01468.

Genes: ANFKBPLA_02601, ANFKBPLA_01468

Subsystem: Secondary transporters